A KEGG organism pathway
Organism: Mycobacterium seoulense (Prokaryotes > Bacteria > Actinomycetota > Mycobacterium) (part 5 of 8)
Derived from the reference map by orthology, which does not show that the pathway is active here.

Reaction sequence 72:
4) 1-(2-Carboxyphenylamino)-1-deoxy-D-ribulose 5-phosphate <=> Indoleglycerol phosphate. 1-(2-Carboxyphenylamino)-1-deoxy-D-ribulose 5-phosphate <=> Indoleglycerol phosphate + CO2 + H2O (R03508, EC 4.1.1.48). Catalysed by indole-3-glycerol phosphate synthase: trpC (MSEO_10900).
5) Indoleglycerol phosphate <=> L-Tryptophan. L-Serine + Indoleglycerol phosphate <=> L-Tryptophan + D-Glyceraldehyde 3-phosphate + H2O (R02722, EC 4.2.1.20). Catalysed by tryptophan synthase alpha chain: trpA (MSEO_10920); tryptophan synthase beta chain: trpB (MSEO_10910).

Reaction sequence 73 (genes listed for only part of it):
1) D-Glucose 1-phosphate <=> ADP-glucose. Reaction R00948 (glgC), as in step 3 of reaction sequence 45.
2) ADP-glucose <=> Amylose. Reaction R02421. No gene is listed for this step.
3) Amylose <=> Starch. Reaction R02110 (glgB, MSEO_03600), as in step 5 of reaction sequence 45.
4) Starch <=> Maltodextrin. Starch + n H2O <=> (n+1) Maltodextrin (R11261, EC 3.2.1.68). Catalysed by isoamylase: glgX_1 (MSEO_01300), glgX_2 (MSEO_10540).
5) Maltodextrin <=> 1-alpha-D-[(1->4)-alpha-D-Glucosyl](n-1)-alpha-D-glucopyranoside (R01824, EC 5.4.99.15). Catalysed by (1->4)-alpha-D-glucan 1-alpha-D-glucosylmutase: treY (MSEO_10530).
6) 1-alpha-D-[(1->4)-alpha-D-Glucosyl](n-1)-alpha-D-glucopyranoside <=> alpha,alpha-Trehalose. 1-alpha-D-[(1->4)-alpha-D-Glucosyl](n-1)-alpha-D-glucopyranoside + H2O <=> alpha,alpha-Trehalose + Maltodextrin (R11256, EC 3.2.1.141). Catalysed by maltooligosyltrehalose trehalohydrolase: treZ (MSEO_10520).

Reaction sequence 74 (genes listed for only part of it):
1) GTP <=> (8S)-3',8-Cyclo-7,8-dihydroguanosine 5'-triphosphate. GTP + S-Adenosyl-L-methionine + Reduced acceptor <=> (8S)-3',8-Cyclo-7,8-dihydroguanosine 5'-triphosphate + 5'-Deoxyadenosine + L-Methionine + Acceptor (R09394, EC 4.1.99.22). Catalysed by GTP 3',8-cyclase: moaA2 (MSEO_31000).
2) (8S)-3',8-Cyclo-7,8-dihydroguanosine 5'-triphosphate <=> Precursor Z. (8S)-3',8-Cyclo-7,8-dihydroguanosine 5'-triphosphate + H2O <=> Precursor Z + Diphosphate (R11372, EC 4.6.1.17). Catalysed by cyclic pyranopterin monophosphate synthase: moaC2 (MSEO_31050).
3) Precursor Z <=> Molybdopterin. Precursor Z + 2 Thiocarboxy-[sulfur-carrier protein] <=> Molybdopterin + 2 Sulfur-carrier protein (R09395, EC 2.8.1.12). Catalysed by molybdopterin synthase catalytic subunit: moaE2 (MSEO_31030).
4) Molybdopterin <=> Adenylated molybdopterin. Reaction R09726. No gene is listed for this step.
5) Adenylated molybdopterin <=> Molybdoenzyme molybdenum cofactor. Adenylated molybdopterin + Molybdate <=> Molybdoenzyme molybdenum cofactor + AMP + H2O (R09735, EC 2.10.1.1). Catalysed by molybdopterin molybdotransferase: moeA1 (MSEO_28580), moeA2 (MSEO_45710).

Reaction sequence 75:
1) Chorismate <=> Prephenate (R01715, EC 5.4.99.5). Catalysed by chorismate mutase: MSEO_14830, MSEO_28900.
2) Prephenate <=> Phenylpyruvate. Prephenate <=> Phenylpyruvate + H2O + CO2 (R01373, EC 4.2.1.51). Catalysed by prephenate dehydratase: pheA (MSEO_38380).
3) Phenylpyruvate <=> L-Phenylalanine. L-Phenylalanine + 2-Oxoglutarate <=> Phenylpyruvate + L-Glutamate (R00694, EC 2.6.1.9). Catalysed by histidinol-phosphate aminotransferase: hisC, MSEO_19310, pat, MSEO_48970.

Reaction sequence 76:
1) Chorismate <=> Prephenate. Reaction R01715 (MSEO_14830, MSEO_28900), as in step 1 of reaction sequence 75.
2) Prephenate <=> 3-(4-Hydroxyphenyl)pyruvate. Prephenate + NAD+ <=> 3-(4-Hydroxyphenyl)pyruvate + CO2 + NADH + H+ (R01728, EC 1.3.1.12). Catalysed by prephenate dehydrogenase: tyrA (MSEO_37050).
3) 3-(4-Hydroxyphenyl)pyruvate <=> L-Tyrosine. L-Tyrosine + 2-Oxoglutarate <=> 3-(4-Hydroxyphenyl)pyruvate + L-Glutamate (R00734, EC 2.6.1.9). Catalysed by histidinol-phosphate aminotransferase: hisC, MSEO_19310, pat, MSEO_48970.

Reaction sequence 77 (genes listed for only part of it):
1) Tetrahydrofolate <=> 5,10-Methylenetetrahydrofolate. 5,10-Methylenetetrahydrofolate + Glycine + H2O <=> Tetrahydrofolate + L-Serine (R00945, EC 2.1.2.1). Catalysed by glycine hydroxymethyltransferase: glyA1 (MSEO_27120).
2) 5,10-Methylenetetrahydrofolate <=> 5,10-Methenyltetrahydrofolate. 5,10-Methylenetetrahydrofolate + NADP+ <=> 5,10-Methenyltetrahydrofolate + NADPH (R01220, EC 1.5.1.5). Catalysed by methylenetetrahydrofolate dehydrogenase (NADP+) / methenyltetrahydrofolate cyclohydrolase: folD (MSEO_50050).
3) 5,10-Methenyltetrahydrofolate <=> 10-Formyltetrahydrofolate. 5,10-Methenyltetrahydrofolate + H2O <=> 10-Formyltetrahydrofolate + H+ (R01655, EC 3.5.4.9). Catalysed by methylenetetrahydrofolate dehydrogenase (NADP+) / methenyltetrahydrofolate cyclohydrolase: folD.
4) 10-Formyltetrahydrofolate <=> Tetrahydrofolate. Reaction R00943. No gene is listed for this step.

Reaction sequence 78 (genes listed for only part of it):
1) Pyruvate <=> (R)-2-Methylmalate. Reaction R07399. No gene is listed for this step.
2) (R)-2-Methylmalate <=> 2-Methylmaleate. (R)-2-Methylmalate <=> 2-Methylmaleate + H2O (R03896, EC 4.2.1.35). Catalysed by 3-isopropylmalate/(R)-2-methylmalate dehydratase large subunit: leuC_1, leuC_2; 3-isopropylmalate/(R)-2-methylmalate dehydratase small subunit: leuD_1, leuD_2.
3) 2-Methylmaleate <=> D-erythro-3-Methylmalate. 2-Methylmaleate + H2O <=> D-erythro-3-Methylmalate (R03898, EC 4.2.1.35). Catalysed by 3-isopropylmalate/(R)-2-methylmalate dehydratase large subunit: leuC_1, leuC_2; 3-isopropylmalate/(R)-2-methylmalate dehydratase small subunit: leuD_1, leuD_2.
4) D-erythro-3-Methylmalate <=> 2-Oxobutanoate. 2-Oxobutanoate + CO2 + NADH + H+ <=> D-erythro-3-Methylmalate + NAD+ (R00994, EC 1.1.1.85). Catalysed by 3-isopropylmalate dehydrogenase: leuB.

Reaction sequence 79 (genes listed for only part of it):
1) 5-(2-Hydroxyethyl)-4-methylthiazole <=> 4-Methyl-5-(2-phosphooxyethyl)thiazole. Reaction R04448. No gene is listed for this step.
2) New starting compound: 4-Amino-5-hydroxymethyl-2-methylpyrimidine <=> 4-Amino-2-methyl-5-(phosphooxymethyl)pyrimidine. ATP + 4-Amino-5-hydroxymethyl-2-methylpyrimidine <=> ADP + 4-Amino-2-methyl-5-(phosphooxymethyl)pyrimidine (R03471, EC 2.7.1.49). Catalysed by hydroxymethylpyrimidine/phosphomethylpyrimidine kinase: thiD.
3) 4-Amino-2-methyl-5-(phosphooxymethyl)pyrimidine <=> 4-Amino-5-hydroxymethyl-2-methylpyrimidine diphosphate. Reaction R04509 (thiD), as in step 7 of reaction sequence 71.
4) 4-Amino-5-hydroxymethyl-2-methylpyrimidine diphosphate + 4-Methyl-5-(2-phosphooxyethyl)thiazole <=> Thiamin monophosphate. 4-Amino-5-hydroxymethyl-2-methylpyrimidine diphosphate + 4-Methyl-5-(2-phosphooxyethyl)thiazole <=> Diphosphate + Thiamin monophosphate (R03223, EC 2.5.1.3). Catalysed by thiamine-phosphate pyrophosphorylase: thiE.

Reaction sequence 80 (genes listed for only part of it):
1) Sedoheptulose 7-phosphate <=> D-glycero-alpha-D-manno-Heptose 7-phosphate (R09769, EC 5.3.1.28). Catalysed by D-sedoheptulose 7-phosphate isomerase: gmhA_1 (MSEO_05050), gmhA_2 (MSEO_28400).
2) D-glycero-alpha-D-manno-Heptose 7-phosphate <=> D-glycero-alpha-D-manno-Heptose 1,7-bisphosphate. D-glycero-alpha-D-manno-Heptose 7-phosphate + ATP <=> D-glycero-alpha-D-manno-Heptose 1,7-bisphosphate + ADP (R09770, EC 2.7.1.168). Catalysed by D-glycero-alpha-D-manno-heptose-7-phosphate kinase: MSEO_28410.
3) D-glycero-alpha-D-manno-Heptose 1,7-bisphosphate <=> D-glycero-alpha-D-manno-Heptose 1-phosphate. D-glycero-alpha-D-manno-Heptose 1,7-bisphosphate + H2O <=> D-glycero-alpha-D-manno-Heptose 1-phosphate + Orthophosphate (R09771, EC 3.1.3.83). Catalysed by D-glycero-D-manno-heptose 1,7-bisphosphate phosphatase: MSEO_28390.
4) D-glycero-alpha-D-manno-Heptose 1-phosphate <=> GDP-D-glycero-alpha-D-manno-heptose. Reaction R09772. No gene is listed for this step.

Reaction sequence 81 (genes listed for only part of it):
1) Putrescine <=> N-Acetylputrescine. Reaction R01156. No gene is listed for this step.
2) N-Acetylputrescine <=> N4-Acetylaminobutanal. N-Acetylputrescine + H2O + Oxygen <=> N4-Acetylaminobutanal + Ammonia + Hydrogen peroxide (R04025, EC 1.4.3.4). Catalysed by monoamine oxidase: aofH (MSEO_01580), MSEO_26720.
3) N4-Acetylaminobutanal <=> 4-Acetamidobutanoate. N4-Acetylaminobutanal + NAD+ + H2O <=> 4-Acetamidobutanoate + NADH + H+ (R05050, EC 1.2.1.3). Catalysed by aldehyde dehydrogenase (NAD+): MSEO_12090, MSEO_23400, MSEO_25790, MSEO_26540, MSEO_29660, MSEO_29920, MSEO_30390, MSEO_31510, aldA (MSEO_33410), MSEO_41400, MSEO_42000, MSEO_43100.
4) 4-Acetamidobutanoate <=> 4-Aminobutanoate. Reaction R01987. No gene is listed for this step.

Reaction sequence 82:
1) Starch <=> D-Glucose 1-phosphate. Starch + Orthophosphate <=> Amylose + D-Glucose 1-phosphate (R02111, EC 2.4.1.1). Catalysed by glycogen phosphorylase: MSEO_02560, glgP (MSEO_24410); 4-alpha-glucanotransferase: malQ_1 (MSEO_13720), malQ_2 (MSEO_39220).
2) D-Glucose 1-phosphate <=> D-Glucose 6-phosphate (R08639, EC 5.4.2.2). Catalysed by phosphoglucomutase: pgmA.

Further reactions:
  Obtusifoliol <=> 4alpha-Methyl-5alpha-ergosta-8,14,24(28)-trien-3beta-ol. Obtusifoliol + 3 [Reduced NADPH---hemoprotein reductase] + 3 Oxygen <=> 4alpha-Methyl-5alpha-ergosta-8,14,24(28)-trien-3beta-ol + Formate + 3 [Oxidized NADPH---hemoprotein reductase] + 4 H2O (R05731, EC 1.14.14.154). Catalysed by sterol 14alpha-demethylase: MSEO_33450.
  3-Hydroxypropionyl-CoA <=> Propenoyl-CoA. 3-Hydroxypropionyl-CoA <=> Propenoyl-CoA + H2O (R03045, EC 4.2.1.17). Catalysed by enoyl-CoA hydratase: echA17, echA12, echA14, echA8; 3-hydroxyacyl-CoA dehydrogenase / enoyl-CoA hydratase / 3-hydroxybutyryl-CoA epimerase: fadB_2.
  Propenoyl-CoA <=> Propanoyl-CoA. Propanoyl-CoA + NADP+ <=> Propenoyl-CoA + NADPH + H+ (R00919, EC 1.3.1.-). Catalysed by acrylyl-CoA reductase (NADPH): MSEO_01950.
  2-Methylfumaryl-CoA <=> 3-Methylfumaryl-CoA (R09283, EC 5.4.1.3). Catalysed by 2-methylfumaryl-CoA isomerase: MSEO_24150.
  (3S)-Citramalyl-CoA <=> Acetyl-CoA + Pyruvate (R00237, EC 4.1.3.25). Catalysed by (S)-citramalyl-CoA lyase: MSEO_43220.
  Lanosterol <=> 4,4-Dimethyl-5alpha-cholesta-8,14,24-trien-3beta-ol. Lanosterol + 3 [Reduced NADPH---hemoprotein reductase] + 3 Oxygen <=> 4,4-Dimethyl-5alpha-cholesta-8,14,24-trien-3beta-ol + Formate + 3 [Oxidized NADPH---hemoprotein reductase] + 4 H2O (R05640, EC 1.14.14.154). Catalysed by sterol 14alpha-demethylase: MSEO_33450.
  OPC8-CoA <=> trans-2-Enoyl-OPC8-CoA. OPC8-CoA + FAD <=> trans-2-Enoyl-OPC8-CoA + FADH2 (R07888, EC 1.3.3.6). Catalysed by acyl-CoA oxidase: MSEO_21370.
  3-Oxo-OPC8-CoA <=> OPC6-CoA. OPC6-CoA + Acetyl-CoA <=> CoA + 3-Oxo-OPC8-CoA (R07891, EC 2.3.1.16). Catalysed by acetyl-CoA acyltransferase: ltp1_1, MSEO_20690, MSEO_26480, MSEO_30250, MSEO_31850, atoB, MSEO_51530.
  OPC6-CoA <=> trans-2-Enoyl-OPC6-CoA. OPC6-CoA + FAD <=> trans-2-Enoyl-OPC6-CoA + FADH2 (R07892, EC 1.3.3.6). Catalysed by acyl-CoA oxidase: MSEO_21370.
  3-Oxo-OPC6-CoA <=> OPC4-CoA. OPC4-CoA + Acetyl-CoA <=> CoA + 3-Oxo-OPC6-CoA (R07895, EC 2.3.1.16). Catalysed by acetyl-CoA acyltransferase: ltp1_1, MSEO_20690, MSEO_26480, MSEO_30250, MSEO_31850, atoB, MSEO_51530.
  OPC4-CoA <=> trans-2-Enoyl-OPC4-CoA. OPC4-CoA + FAD <=> trans-2-Enoyl-OPC4-CoA + FADH2 (R07896, EC 1.3.3.6). Catalysed by acyl-CoA oxidase: MSEO_21370.
  3-Oxo-OPC4-CoA <=> (+)-7-Isojasmonic acid CoA. (+)-7-Isojasmonic acid CoA + Acetyl-CoA <=> CoA + 3-Oxo-OPC4-CoA (R07899, EC 2.3.1.16). Catalysed by acetyl-CoA acyltransferase: ltp1_1, MSEO_20690, MSEO_26480, MSEO_30250, MSEO_31850, atoB, MSEO_51530.
  (2S)-Ethylmalonyl-CoA <=> (2R)-Ethylmalonyl-CoA (R09979, EC 5.1.99.1). Catalysed by methylmalonyl-CoA/ethylmalonyl-CoA epimerase: mce.
  2-Oxoglutarate <=> L-Glutamate. L-Glutamate + NADP+ + H2O <=> 2-Oxoglutarate + Ammonia + NADPH + H+ (R00248, EC 1.4.1.13). Catalysed by glutamate synthase (NADPH) large chain: gltB (MSEO_38590); glutamate synthase (NADPH) small chain: gltD (MSEO_38580).
  D-Erythrose 4-phosphate + Glycerone phosphate <=> Sedoheptulose 1,7-bisphosphate. Sedoheptulose 1,7-bisphosphate <=> Glycerone phosphate + D-Erythrose 4-phosphate (R01829, EC 4.1.2.13). Catalysed by fructose-bisphosphate aldolase, class I: MSEO_40510; fructose-bisphosphate aldolase, class II: fba.
  S-Adenosylmethioninamine <=> 5'-Methylthioadenosine. S-Adenosylmethioninamine + Putrescine <=> 5'-Methylthioadenosine + Spermidine (R01920, EC 2.5.1.16). Catalysed by spermidine synthase: speE (MSEO_07680).
  5'-Methylthioadenosine <=> S-Methyl-5-thio-D-ribose 1-phosphate. 5'-Methylthioadenosine + Orthophosphate <=> Adenine + S-Methyl-5-thio-D-ribose 1-phosphate (R01402, EC 2.4.2.28). Catalysed by 5'-methylthioadenosine phosphorylase: mtnP (MSEO_46790); purine-nucleoside/S-methyl-5'-thioadenosine phosphorylase / adenosine deaminase: MSEO_18360.
  Cobalt-sirohydrochlorin <=> Cobalt-factor III. Cobalt-sirohydrochlorin + S-Adenosyl-L-methionine <=> Cobalt-factor III + S-Adenosyl-L-homocysteine (R05808, EC 2.1.1.151). Catalysed by precorrin-2 C20-methyltransferase / precorrin-3B C17-methyltransferase: cobIJ.
  Cobalt-precorrin 4 <=> Cobalt-precorrin 5A. Cobalt-precorrin 4 + S-Adenosyl-L-methionine <=> Cobalt-precorrin 5A + S-Adenosyl-L-homocysteine (R05810, EC 2.1.1.271). Catalysed by precorrin-4/cobalt-precorrin-4 C11-methyltransferase: cobM.
  Cobalt-precorrin 6 <=> Cobalt-dihydro-precorrin 6. Cobalt-precorrin 6 + NADH + H+ <=> Cobalt-dihydro-precorrin 6 + NAD+ (R05812, EC 1.3.1.106). Catalysed by precorrin-6A/cobalt-precorrin-6A reductase: cobK.
  Cobalt-dihydro-precorrin 6 <=> Cobalt-precorrin 7. Cobalt-dihydro-precorrin 6 + S-Adenosyl-L-methionine <=> Cobalt-precorrin 7 + S-Adenosyl-L-homocysteine + CO2 (R07774, EC 2.1.1.196). Catalysed by precorrin-6B C5,15-methyltransferase / cobalt-precorrin-6B C5,C15-methyltransferase: cobL.
  Cobalt-precorrin 7 <=> Cobalt-precorrin 8. Cobalt-precorrin 7 + S-Adenosyl-L-methionine <=> Cobalt-precorrin 8 + S-Adenosyl-L-homocysteine (R07775, EC 2.1.1.289). Catalysed by precorrin-6B C5,15-methyltransferase / cobalt-precorrin-6B C5,C15-methyltransferase: cobL.
  Cobalt-precorrin 8 <=> Cobyrinate (R05814, EC 5.4.99.60). Catalysed by precorrin-8X/cobalt-precorrin-8 methylmutase: cobH.
  Cobyrinate <=> Cob(II)yrinate a,c diamide. Cobyrinate + 2 L-Glutamine + 2 ATP + 2 H2O <=> Cob(II)yrinate a,c diamide + 2 L-Glutamate + 2 ADP + 2 Orthophosphate (R05815, EC 6.3.5.11). Catalysed by cobyrinic acid a,c-diamide synthase: cobB_1.
  2,3-Dimethyl-5-phytylquinol <=> gamma-Tocopherol (R07502, EC 5.5.1.24). Catalysed by tocopherol cyclase: MSEO_20150.
  2-Methyl-6-phytylquinol <=> delta-Tocopherol (R07503, EC 5.5.1.24). Catalysed by tocopherol cyclase: MSEO_20150.
  6-Geranylgeranyl-2,3-dimethylbenzene-1,4-diol <=> gamma-Tocotrienol. gamma-Tocotrienol <=> 6-Geranylgeranyl-2,3-dimethylbenzene-1,4-diol (R10624, EC 5.5.1.24). Catalysed by tocopherol cyclase: MSEO_20150.
  6-Geranylgeranyl-2-methylbenzene-1,4-diol <=> delta-Tocotrienol. delta-Tocotrienol <=> 6-Geranylgeranyl-2-methylbenzene-1,4-diol (R10623, EC 5.5.1.24). Catalysed by tocopherol cyclase: MSEO_20150.
  Dolichyl phosphate D-mannose + [Protein]-L-serine <=> (Man)1 (Ser/Thr)1. Dolichyl phosphate D-mannose + [Protein]-L-serine <=> Dolichyl phosphate + G13027 (R07620, EC 2.4.1.109). Catalysed by dolichyl-phosphate-mannose-protein mannosyltransferase: pmt (MSEO_28300).
  5-Aminopentanoate <=> 5-Oxopentanoate. 5-Aminopentanoate + 2-Oxoglutarate <=> 5-Oxopentanoate + L-Glutamate (R02274, EC 2.6.1.48). Catalysed by 4-aminobutyrate aminotransferase / (S)-3-amino-2-methylpropionate transaminase / 5-aminovalerate transaminase: gabT.
  5-Oxopentanoate <=> Glutarate. 5-Oxopentanoate + NAD+ + H2O <=> Glutarate + NADH + H+ (R02401, EC 1.2.1.20). Catalysed by succinate-semialdehyde dehydrogenase / glutarate-semialdehyde dehydrogenase: gabD2, MSEO_16700, gabD1.
  Glutaryl-CoA <=> Crotonoyl-CoA. Glutaryl-CoA + Electron-transferring flavoprotein <=> Crotonoyl-CoA + Reduced electron-transferring flavoprotein + CO2 (R02488, EC 1.3.8.6). Catalysed by glutaryl-CoA dehydrogenase: fadE7 (MSEO_45150).
  D-Glycerate <=> 2-Phospho-D-glycerate. D-Glycerate + ATP <=> 2-Phospho-D-glycerate + ADP (R08572, EC 2.7.1.165). Catalysed by glycerate 2-kinase: MSEO_18900.
  2-Phosphoglycolate <=> Glycolate. 2-Phosphoglycolate + H2O <=> Glycolate + Orthophosphate (R01334, EC 3.1.3.18). Catalysed by phosphoglycolate phosphatase: MSEO_19320.
  Glycolate + Oxygen <=> Glyoxylate + Hydrogen peroxide (R00475, EC 1.1.3.15). Catalysed by glycolate dehydrogenase FAD-linked subunit: MSEO_20220, MSEO_25250.
  3-Ketoglutaryl-[acp] methyl ester <=> 3-Hydroxyglutaryl-[acp] methyl ester. 3-Ketoglutaryl-[acp] methyl ester + NADPH + H+ <=> 3-Hydroxyglutaryl-[acp] methyl ester + NADP+ (R10116, EC 1.1.1.100). Catalysed by 3-oxoacyl-[acyl-carrier protein] reductase: MSEO_07000, MSEO_12660, MSEO_17580, MSEO_24020, fabG2, MSEO_30140, MSEO_30300, MSEO_32010, MSEO_34430, MSEO_36950, MSEO_40690, fabG4.
  3-Ketopimeloyl-[acp] methyl ester <=> 3-Hydroxypimeloyl-[acp] methyl ester. 3-Ketopimeloyl-[acp] methyl ester + NADPH + H+ <=> 3-Hydroxypimeloyl-[acp] methyl ester + NADP+ (R10120, EC 1.1.1.100). Catalysed by 3-oxoacyl-[acyl-carrier protein] reductase: MSEO_07000, MSEO_12660, MSEO_17580, MSEO_24020, fabG2, MSEO_30140, MSEO_30300, MSEO_32010, MSEO_34430, MSEO_36950, MSEO_40690, fabG4.
  Guanosine <=> alpha-D-Ribose 1-phosphate. Guanosine + Orthophosphate <=> Guanine + alpha-D-Ribose 1-phosphate (R02147, EC 2.4.2.1). Catalysed by purine-nucleoside phosphorylase: punA (MSEO_50500); purine-nucleoside/S-methyl-5'-thioadenosine phosphorylase / adenosine deaminase: MSEO_18360.
  D-Ribulose 1-phosphate <=> Glycerone phosphate. D-Ribulose 1-phosphate <=> Glycerone phosphate + Glycolaldehyde (R12696, EC 4.1.2.17). Catalysed by L-fuculose-phosphate aldolase: fucA (MSEO_48790).
  2-Methoxy-6-all-trans-polyprenyl-1,4-benzoquinol <=> 5-Methoxy-2-methyl-3-(all-trans-polyprenyl)benzene-1,4-diol. S-Adenosyl-L-methionine + 2-Methoxy-6-all-trans-polyprenyl-1,4-benzoquinol <=> S-Adenosyl-L-homocysteine + 5-Methoxy-2-methyl-3-(all-trans-polyprenyl)benzene-1,4-diol (R09737, EC 2.1.1.201). Catalysed by demethylmenaquinone methyltransferase / 2-methoxy-6-polyprenyl-1,4-benzoquinol methylase: menG.
  Xylitol <=> D-Xylulose. Xylitol + NAD+ <=> D-Xylulose + NADH + H+ (R01896, EC 1.1.1.14). Catalysed by L-iditol 2-dehydrogenase: MSEO_42350.
  D-Xylulose <=> D-Xylulose 5-phosphate. ATP + D-Xylulose <=> ADP + D-Xylulose 5-phosphate (R01639, EC 2.7.1.17). Catalysed by xylulokinase: xylB (MSEO_48810).
  2-(1,2-Epoxy-1,2-dihydrophenyl)acetyl-CoA <=> 2-Oxepin-2(3H)-ylideneacetyl-CoA (R09837, EC 5.3.3.18). Catalysed by 2-(1,2-epoxy-1,2-dihydrophenyl)acetyl-CoA isomerase: MSEO_24060.
  3-Oxo-5,6-dehydrosuberyl-CoA <=> 5-Carboxy-2-pentenoyl-CoA. 3-Oxo-5,6-dehydrosuberyl-CoA + CoA <=> 5-Carboxy-2-pentenoyl-CoA + Acetyl-CoA (R09839, EC 2.3.1.223). Catalysed by 2-(1,2-epoxy-1,2-dihydrophenyl)acetyl-CoA isomerase: MSEO_24060.
  5-Carboxy-2-pentenoyl-CoA <=> (3S)-3-Hydroxyadipyl-CoA. 5-Carboxy-2-pentenoyl-CoA + H2O <=> (3S)-3-Hydroxyadipyl-CoA (R06942, EC 4.2.1.17). Catalysed by enoyl-CoA hydratase: echA17, echA12, echA14, echA8; 3-hydroxyacyl-CoA dehydrogenase / enoyl-CoA hydratase / 3-hydroxybutyryl-CoA epimerase: fadB_2.
  (3S)-3-Hydroxyadipyl-CoA <=> 3-Oxoadipyl-CoA. (3S)-3-Hydroxyadipyl-CoA + NAD+ <=> 3-Oxoadipyl-CoA + NADH + H+ (R06941, EC 1.1.1.157, 1.1.1.35). Catalysed by 3-hydroxybutyryl-CoA dehydrogenase: MSEO_00100, fadB2 (MSEO_46040), MSEO_51590; 3-hydroxyacyl-CoA dehydrogenase / enoyl-CoA hydratase / 3-hydroxybutyryl-CoA epimerase: fadB_2.
  3-Oxoadipyl-CoA <=> Succinyl-CoA. Succinyl-CoA + Acetyl-CoA <=> CoA + 3-Oxoadipyl-CoA (R00829, EC 2.3.1.16). Catalysed by acetyl-CoA acyltransferase: ltp1_1, MSEO_20690, MSEO_26480, MSEO_30250, MSEO_31850, atoB, MSEO_51530.
  L-Galactose <=> L-Galactono-1,4-lactone. L-Galactose + NAD+ <=> L-Galactono-1,4-lactone + NADH + H+ (R07675, EC 1.1.1.122). Catalysed by D-threo-aldose 1-dehydrogenase: MSEO_28180.
  Pyruvate <=> L-Alanine. L-Alanine + 2-Oxoglutarate <=> Pyruvate + L-Glutamate (R00258, EC 2.6.1.2). Catalysed by alanine-synthesizing transaminase: aspC (MSEO_44600).
  5,10-Methylenetetrahydromethanopterin <=> 5-Methyl-5,6,7,8-tetrahydromethanopterin. 5,10-Methylenetetrahydromethanopterin + Reduced coenzyme F420 <=> 5-Methyl-5,6,7,8-tetrahydromethanopterin + Coenzyme F420 (R04464, EC 1.5.98.2). Catalysed by 5,10-methylenetetrahydromethanopterin reductase: MSEO_32410.
  (6Z,9Z,12Z,15Z,18Z,21Z)-Tetracosahexaenoyl-CoA => (2E,6Z,9Z,12Z,15Z,18Z,21Z)-Tetracosaheptaenoyl-CoA. (6Z,9Z,12Z,15Z,18Z,21Z)-Tetracosahexaenoyl-CoA + Oxygen <=> (2E,6Z,9Z,12Z,15Z,18Z,21Z)-Tetracosaheptaenoyl-CoA + Hydrogen peroxide (R07934, EC 1.3.3.6). Catalysed by acyl-CoA oxidase: MSEO_21370.
  (6Z,9Z,12Z,15Z,18Z)-Tetracosapentaenoyl-CoA => (2E,6Z,9Z,12Z,15Z,18Z)-Tetracosahexaenoyl-CoA. (6Z,9Z,12Z,15Z,18Z)-Tetracosapentaenoyl-CoA + Oxygen <=> (2E,6Z,9Z,12Z,15Z,18Z)-Tetracosahexaenoyl-CoA + Hydrogen peroxide (R07950, EC 1.3.3.6). Catalysed by acyl-CoA oxidase: MSEO_21370.
  Anthraniloyl-CoA <=> 2-Methylquinolin-4-ol. Anthraniloyl-CoA + 2 Malonyl-CoA <=> 2-Methylquinolin-4-ol + 3 CO2 + 3 CoA (R12049, EC 2.3.1.-). Catalysed by acyl carrier protein: MSEO_00960, acpM (MSEO_19560).
  Indoleglycerol phosphate <=> Indole. Indoleglycerol phosphate <=> Indole + D-Glyceraldehyde 3-phosphate (R02340, EC 4.2.1.20). Catalysed by tryptophan synthase alpha chain: trpA; tryptophan synthase beta chain: trpB.
  Nitric oxide <=> Nitrous oxide. 2 Nitric oxide + 2 Ferrocytochrome c + 2 H+ <=> Nitrous oxide + 2 Ferricytochrome c + H2O (R00294, EC 1.7.2.5). Catalysed by nitric oxide reductase subunit B: MSEO_02040.
  7,8-Dihydroneopterin 3'-triphosphate <=> 6-Carboxy-5,6,7,8-tetrahydropterin. 7,8-Dihydroneopterin 3'-triphosphate + H2O <=> 6-Carboxy-5,6,7,8-tetrahydropterin + Acetaldehyde + Triphosphate (R09959, EC 4.1.2.50). Catalysed by 6-pyruvoyltetrahydropterin/6-carboxytetrahydropterin synthase: MSEO_37820.
  Acetate <=> Acetyl-CoA. ATP + Acetate + CoA <=> AMP + Diphosphate + Acetyl-CoA (R00235, EC 6.2.1.1). Catalysed by acetyl-CoA synthetase: acsA_1 (MSEO_01000), acsA_2 (MSEO_35630).
  L-Gulonate <=> L-Gulono-1,4-lactone. L-Gulono-1,4-lactone + H2O <=> L-Gulonate (R02933, EC 3.1.1.17). Catalysed by gluconolactonase: MSEO_20020.
  2-Oxo-3-hydroxy-4-phosphobutanoate <=> O-Phospho-4-hydroxy-L-threonine. O-Phospho-4-hydroxy-L-threonine + 2-Oxoglutarate <=> 2-Oxo-3-hydroxy-4-phosphobutanoate + L-Glutamate (R05085, EC 2.6.1.52). Catalysed by phosphoserine aminotransferase: serC.
  Pyridoxine phosphate <=> Pyridoxal phosphate. Pyridoxine phosphate + Oxygen <=> Hydrogen peroxide + Pyridoxal phosphate (R00278, EC 1.4.3.5). Catalysed by pyridoxamine 5'-phosphate oxidase: pdxH (MSEO_30810).
  Adenosine <=> Inosine. Adenosine + H2O <=> Inosine + Ammonia (R01560, EC 3.5.4.4). Catalysed by adenosine deaminase: add (MSEO_50390); purine-nucleoside/S-methyl-5'-thioadenosine phosphorylase / adenosine deaminase: MSEO_18360.
  Inosine <=> Hypoxanthine. Inosine + Orthophosphate <=> Hypoxanthine + alpha-D-Ribose 1-phosphate (R01863, EC 2.4.2.1). Catalysed by purine-nucleoside phosphorylase: punA; purine-nucleoside/S-methyl-5'-thioadenosine phosphorylase / adenosine deaminase: MSEO_18360.
  Thiamin monophosphate <=> Thiamine. Thiamin monophosphate + H2O <=> Thiamine + Orthophosphate (R02135, EC 3.1.3.100). Catalysed by ribosome biogenesis GTPase / thiamine phosphate phosphatase: MSEO_00050, MSEO_51550.
  2-trans,6-trans-Farnesal <=> Farnesoic acid. 2-trans,6-trans-Farnesal + NAD+ + H2O <=> Farnesoic acid + NADH + H+ (R08146, EC 1.2.1.3). Catalysed by aldehyde dehydrogenase (NAD+): MSEO_12090, MSEO_23400, MSEO_25790, MSEO_26540, MSEO_29660, MSEO_29920, MSEO_30390, MSEO_31510, aldA, MSEO_41400, MSEO_42000, MSEO_43100.
  E-Phenylitaconyl-CoA <=> (2S)-[(R)-Hydroxy(phenyl)methyl]succinyl-CoA. E-Phenylitaconyl-CoA + H2O <=> (2S)-[(R)-Hydroxy(phenyl)methyl]succinyl-CoA (R05599, EC 4.2.1.180). Catalysed by (E)-benzylidenesuccinyl-CoA hydratase: MSEO_16210.
  L-Threonine <=> 2-Oxobutanoate. L-Threonine <=> 2-Oxobutanoate + Ammonia (R00996, EC 4.3.1.19). Catalysed by threonine dehydratase: ilvA (MSEO_10480).
  7,8-Dihydroneopterin 3'-triphosphate <=> 6-Pyruvoyltetrahydropterin. 7,8-Dihydroneopterin 3'-triphosphate <=> 6-Pyruvoyltetrahydropterin + Triphosphate (R04286, EC 4.2.3.12). Catalysed by 6-pyruvoyltetrahydropterin/6-carboxytetrahydropterin synthase: MSEO_37820.
  (2R)-O-Phospho-3-sulfolactate <=> (2R)-3-Sulfolactate. (2R)-O-Phospho-3-sulfolactate + H2O <=> (2R)-3-Sulfolactate + Orthophosphate (R05789, EC 3.1.3.71). Catalysed by 2-phosphosulfolactate phosphatase: MSEO_31530.
  (2R)-3-Sulfolactate <=> 3-Sulfopyruvate. (2R)-3-Sulfolactate + NAD+ <=> 3-Sulfopyruvate + NADH + H+ (R07136, EC 1.1.1.37). Catalysed by malate dehydrogenase: mdh.
  Sedoheptulose 7-phosphate <=> D-glycero-beta-D-manno-Heptose 7-phosphate (R05645, EC 5.3.1.28). Catalysed by D-sedoheptulose 7-phosphate isomerase: gmhA_1, gmhA_2.
  D-glycero-beta-D-manno-Heptose 1,7-bisphosphate <=> D-glycero-beta-D-manno-Heptose 1-phosphate. D-glycero-beta-D-manno-Heptose 1,7-bisphosphate + H2O <=> D-glycero-beta-D-manno-Heptose 1-phosphate + Orthophosphate (R05647, EC 3.1.3.82). Catalysed by D-glycero-D-manno-heptose 1,7-bisphosphate phosphatase: MSEO_28390.
  Homogentisate <=> 4-Maleylacetoacetate. Homogentisate + Oxygen <=> 4-Maleylacetoacetate (R02519, EC 1.13.11.5). Catalysed by homogentisate 1,2-dioxygenase: hmgA (MSEO_01930).
  Propanoyl-CoA <=> Propenoyl-CoA. Electron-transferring flavoprotein + Propanoyl-CoA <=> Reduced electron-transferring flavoprotein + Propenoyl-CoA (R04432, EC 1.3.8.1). Catalysed by butyryl-CoA dehydrogenase: MSEO_30260.
  Propanoyl-CoA <=> Propenoyl-CoA. Propanoyl-CoA + Oxygen <=> Propenoyl-CoA + Hydrogen peroxide (R12356, EC 1.3.3.6). Catalysed by acyl-CoA oxidase: MSEO_21370.
  3-Oxopropanoate <=> Acetyl-CoA. 3-Oxopropanoate + CoA + NAD+ <=> Acetyl-CoA + CO2 + NADH + H+ (R00705, EC 1.2.1.18, 1.2.1.27). Catalysed by malonate-semialdehyde dehydrogenase (acetylating) / methylmalonate-semialdehyde dehydrogenase: mmsA (MSEO_49010).
  3-Oxopropanoate <=> Acetyl-CoA. 3-Oxopropanoate + CoA + NADP+ <=> Acetyl-CoA + CO2 + NADPH + H+ (R00706, EC 1.2.1.18). Catalysed by malonate-semialdehyde dehydrogenase (acetylating) / methylmalonate-semialdehyde dehydrogenase: mmsA.
  O-Phospho-L-homoserine <=> L-Threonine. O-Phospho-L-homoserine + H2O <=> L-Threonine + Orthophosphate (R01466, EC 4.2.3.1). Catalysed by threonine synthase: thrC (MSEO_24720).
  Cyclohexane-1-carboxylate <=> Cyclohexane-1-carbonyl-CoA. Cyclohexane-1-carboxylate + CoA + ATP <=> Cyclohexane-1-carbonyl-CoA + AMP + Diphosphate (R05620, EC 6.2.1.-). Catalysed by cyclohexanecarboxylate-CoA ligase: MSEO_29670.
  2-Hydroxycyclohexane-1-carbonyl-CoA <=> 2-Oxocyclohexane-1-carbonyl-CoA. 2-Hydroxycyclohexane-1-carbonyl-CoA + NAD+ <=> 2-Oxocyclohexane-1-carbonyl-CoA + NADH + H+ (R05582, EC 1.1.1.-). Catalysed by 2-hydroxycyclohexanecarboxyl-CoA dehydrogenase: MSEO_31520.
  (Z)-3-Ureidoacrylate peracid <=> (Z)-3-Peroxyaminoacrylate. (Z)-3-Ureidoacrylate peracid + H2O <=> (Z)-3-Peroxyaminoacrylate + Carbamate (R09947, EC 3.5.1.110). Catalysed by ureidoacrylate peracid hydrolase: MSEO_36760.
  L-Serine <=> Pyruvate. L-Serine <=> Pyruvate + Ammonia (R00220, EC 4.3.1.19). Catalysed by threonine dehydratase: ilvA.
  3-Aminopropanal <=> beta-Alanine. 3-Aminopropanal + NAD+ + H2O <=> beta-Alanine + NADH + H+ (R00904, EC 1.2.1.3). Catalysed by aldehyde dehydrogenase (NAD+): MSEO_12090, MSEO_23400, MSEO_25790, MSEO_26540, MSEO_29660, MSEO_29920, MSEO_30390, MSEO_31510, aldA, MSEO_41400, MSEO_42000, MSEO_43100.
  8-Amino-7-(carboxyamino)nonanoate <=> Dethiobiotin. 8-Amino-7-(carboxyamino)nonanoate + ATP <=> Dethiobiotin + ADP + Orthophosphate (R12934, EC 6.3.3.3). Catalysed by dethiobiotin synthetase: bioD.
  1D-myo-Inositol 3-phosphate <=> myo-Inositol. 1D-myo-Inositol 3-phosphate + H2O <=> myo-Inositol + Orthophosphate (R01187, EC 3.1.3.25). Catalysed by myo-inositol-1(or 4)-monophosphatase: suhB (MSEO_06330), impA (MSEO_10820).
  2-Oxo-2,3-dihydrofuran-5-acetate <=> 3-Oxoadipate. 2-Oxo-2,3-dihydrofuran-5-acetate + H2O <=> 3-Oxoadipate (R02991, EC 3.1.1.24). Catalysed by 3-oxoadipate enol-lactonase: MSEO_24790.
  sn-Glycerol 3-phosphate <=> 1-Acyl-sn-glycerol 3-phosphate. sn-Glycerol 3-phosphate + Acyl-CoA <=> 1-Acyl-sn-glycerol 3-phosphate + CoA (R00851, EC 2.3.1.15). Catalysed by glycerol-3-phosphate O-acyltransferase: plsB1 (MSEO_10330), plsB (MSEO_22930).
  1-Acyl-sn-glycerol 3-phosphate <=> Phosphatidate. Phosphatidate + CoA <=> 1-Acyl-sn-glycerol 3-phosphate + Acyl-CoA (R02241, EC 2.3.1.51). Catalysed by 1-acyl-sn-glycerol-3-phosphate acyltransferase: MSEO_18620.
  1,2-Diacyl-sn-glycerol <=> Triacylglycerol. Triacylglycerol + CoA <=> 1,2-Diacyl-sn-glycerol + Acyl-CoA (R02251, EC 2.3.1.20). Catalysed by wax synthase / diacylglycerol O-acyltransferase: MSEO_01240, MSEO_07420, MSEO_08770, MSEO_12800, MSEO_13600, MSEO_19410, MSEO_22950, MSEO_26500, MSEO_33160, tgs4 (MSEO_36710), MSEO_36860, MSEO_43050, MSEO_49920, tgs3 (MSEO_51420); diacylglycerol O-acyltransferase / trehalose O-mycolyltransferase / mycolyltransferase Ag85: fbpB, fbpA, fbpC.
  2,5-Dioxopentanoate <=> 2-Oxoglutarate. 2,5-Dioxopentanoate + NADP+ + H2O <=> 2-Oxoglutarate + NADPH + H+ (R00264, EC 1.2.1.3). Catalysed by aldehyde dehydrogenase (NAD+): MSEO_12090, MSEO_23400, MSEO_25790, MSEO_26540, MSEO_29660, MSEO_29920, MSEO_30390, MSEO_31510, aldA, MSEO_41400, MSEO_42000, MSEO_43100.
  dTDP-4-oxo-6-deoxy-D-glucose <=> dTDP-4-amino-4,6-dideoxy-D-galactose. dTDP-4-amino-4,6-dideoxy-D-galactose + 2-Oxoglutarate <=> dTDP-4-oxo-6-deoxy-D-glucose + L-Glutamate (R04438, EC 2.6.1.59). Catalysed by dTDP-4-amino-4,6-dideoxygalactose transaminase: wecE (MSEO_09690).
  L-Arogenate <=> L-Phenylalanine. L-Arogenate <=> L-Phenylalanine + H2O + CO2 (R00691, EC 4.2.1.51). Catalysed by prephenate dehydratase: pheA.
  L-Glutamate 5-semialdehyde <=> L-Glutamate. L-Glutamate 5-semialdehyde + NADP+ + H2O <=> L-Glutamate + NADPH + H+ (R13148, EC 1.2.1.88). Catalysed by 1-pyrroline-5-carboxylate dehydrogenase: rocA (MSEO_25900).
  UDP-glucuronate <=> UDP-D-xylose. UDP-glucuronate <=> UDP-D-xylose + CO2 (R01384, EC 4.1.1.35). Catalysed by UDP-glucuronate decarboxylase: MSEO_09830, MSEO_28130.
  UDP-alpha-D-galactose <=> UDP-alpha-D-galactofuranose (R00505, EC 5.4.99.9). Catalysed by UDP-galactopyranose mutase: glf (MSEO_38120).
  Hexadecanoic acid <=> Palmitoyl-CoA. ATP + Hexadecanoic acid + CoA <=> AMP + Palmitoyl-CoA + Diphosphate (R01280, EC 6.2.1.3). Catalysed by long-chain-fatty-acid---CoA ligase: MSEO_00140, MSEO_00150, MSEO_07380, MSEO_18670, MSEO_24090, MSEO_32340, MSEO_43070, fadD (MSEO_51630).
  Ubiquinone + NADH + H+ => Ubiquinol + NAD+. Ubiquinone + NADH + H+ + 4 H+ <=> Ubiquinol + NAD+ + 4 H+ (R11945, EC 7.1.1.2). Catalysed by NADH-quinone oxidoreductase subunit A: nuoA (MSEO_01820); NADH-quinone oxidoreductase subunit B: nuoB (MSEO_01810); NADH-quinone oxidoreductase subunit C: nuoC (MSEO_01800); NADH-quinone oxidoreductase subunit D: nuoD (MSEO_01790); NADH-quinone oxidoreductase subunit E: nuoE (MSEO_01780); NADH-quinone oxidoreductase subunit F: nuoF (MSEO_01770); NADH-quinone oxidoreductase subunit G: nuoG (MSEO_01760); NADH-quinone oxidoreductase subunit H: nuoH (MSEO_01750); NADH-quinone oxidoreductase subunit I: nuoI (MSEO_01740); NADH-quinone oxidoreductase subunit J: nuoJ (MSEO_01730); NADH-quinone oxidoreductase subunit K: nuoK (MSEO_01720); NADH-quinone oxidoreductase subunit L: nuoL (MSEO_01710); NADH-quinone oxidoreductase subunit M: nuoM (MSEO_01700); NADH-quinone oxidoreductase subunit N: nuoN (MSEO_01690).
  D-Ribose 5-phosphate <=> 5-Phospho-alpha-D-ribose 1-diphosphate. ATP + D-Ribose 5-phosphate <=> AMP + 5-Phospho-alpha-D-ribose 1-diphosphate (R01049, EC 2.7.6.1). Catalysed by ribose-phosphate pyrophosphokinase: prs (MSEO_27850).

Name of this pathway: Metabolic pathways - Mycobacterium seoulense
KEGG pathway mseo01100
